Path2Models BMID000000141062: Geraniol degradation
Organism: Klebsiella pneumoniae subsp. pneumoniae (strain HS11286)
4 reactions and 5 genes.
The model assigns no subsystems; reactions are grouped by the KEGG pathway of their KEGG reaction, so a group may be only a fragment of its pathway. Arrows are two-way because the pipeline did not curate directions.

1. 3-methylcrotonyl-CoA:acetyl-CoA C-acyltransferase (MNXR17834_i), EC 2.3.1.16
   CoA + 5-methyl-3-oxo-4-hexenoyl-CoA <=> acetyl-CoA(4-) + 3-methylbut-2-enoyl-CoA  (intracellular)
   Genes: KPHS_01850 or KPHS_37930

2. 7-methyl-3-oxo-6-octenoyl-CoA:acetyl-CoA C-acyltransferase (MNXR60653_i), EC 2.3.1.-, 2.3.1.16
   CoA + 7-methyl-3-oxooct-6-enoyl-CoA OK <=> acetyl-CoA(4-) + 5-methylhex-4-enoyl-CoA  (intracellular)
   Genes: KPHS_01850 or KPHS_37930

3. 3-hydroxy-5-methylhex-4-enoyl-CoA:NAD+ oxidoreductase (MNXR17833_i), EC 1.1.1.35
   H(+) + NADH(2-) + 5-methyl-3-oxo-4-hexenoyl-CoA <=> 3-hydroxy-5-methylhex-4-enoyl-CoA + NAD(+)  (intracellular)
   Genes: KPHS_01860 or KPHS_37920

4. 3-hydroxy-5-methylhex-4-enoyl-CoA hydro-lyase (MNXR17832_i), EC 4.2.1.-, 4.2.1.17
   H2O + (2E)-5-methylhexa-2,4-dienoyl-CoA <=> 3-hydroxy-5-methylhex-4-enoyl-CoA  (intracellular)
   Genes: KPHS_01860 or KPHS_23740 or KPHS_37920